Lactobacillus pasteurii DSM 23907 CRBIP 24 76 (ModelSEED/AGORA2_models): Squalene and cholesterol synthesis
Organism: Lactobacillus pasteurii DSM 23907 = CRBIP 24.76
3 reactions and 3 genes.
The model file names no subsystems; reactions are grouped by the subsystem or pathway that their identifiers have in BiGG, VMH, KEGG or MetaCyc, so a group may be only a fragment of its pathway.

- ATP + (R)-mevalonate => (R)-5-phosphonatomevalonate(3-) + ADP + H+ in the cytoplasm. Mevalonate Kinase (ATP) Cytosol, encoded by FC52_RS01250.
- (R)-5-phosphonatomevalonate(3-) + ATP => (R)-5-Diphosphomevalonate + ADP in the cytoplasm. Phosphomevalonate Kinase, Cytosol, encoded by FC52_RS01240.
- (R)-5-Diphosphomevalonate + ATP => ADP + CO2 + Isopentenyl diphosphate + phosphate in the cytoplasm. Diphosphomevalonate Decarboxylase, Cytosol, encoded by FC52_RS01245.

Genes: FC52_RS01245, FC52_RS01250, FC52_RS01240